1311.625 (emmamglass/ProbioticsAndWomensHealth): Pentose phosphate pathway
Organism: Streptococcus agalactiae
18 reactions and 31 genes.
The model file names no subsystems; reactions are grouped by the subsystem or pathway that their identifiers have in BiGG, VMH, KEGG or MetaCyc, so a group may be only a fragment of its pathway.
The model names genes by KEGG entries, such as sag:SAG0700. These are probably homologs, not this organism's own genes.

- 2-Keto-3-deoxy-6-phosphogluconate ⇌ Pyruvate + Glyceraldehyde3-phosphate in the cytosol. 2-Dehydro-3-Deoxy-D-Gluconate-6-Phosphate D-Glyceraldehyde-3-Phosphate-Lyase (EC 4.1.2.-, 4.1.2.14), encoded by sag:SAG0700 or sagt:GBSCOH1_1700.
- D-Xylulose5-phosphate + alpha-D-Ribose 5-phosphate ⇌ Glyceraldehyde3-phosphate + Sedoheptulose7-phosphate in the cytosol. Transketolase (EC 2.2.1.1), encoded by apv:Apar_0129 or san:gbs0194 or sagi:MSA_3440 or sagt:GBSCOH1_0199.
- D-Xylulose5-phosphate + D-Erythrose4-phosphate ⇌ 6-O-phosphonato-beta-D-fructofuranose + Glyceraldehyde3-phosphate in the cytosol. D-Fructose 6-phosphate:D-glyceraldehyde-3-phosphate glycolaldehyde transferase (EC 2.2.1.1), encoded by apv:Apar_0129 or san:gbs0194 or sagi:MSA_3440 or sagt:GBSCOH1_0199.
- Glyceraldehyde3-phosphate + Sedoheptulose7-phosphate ⇌ D-fructose-6-phosphate + D-Erythrose4-phosphate in the cytosol. Transaldolase (EC 2.2.1.2), encoded by sag:SAG1809 or sda:GGS_0176.
- deoxyribose-5-phosphate ⇌ Acetaldehyde + Glyceraldehyde3-phosphate in the cytosol. 2-Deoxy-D-Ribose-5-Phosphate Acetaldehyde-Lyase (D-Glyceraldehyde-3-Phosphate-Forming) (EC 4.1.2.4), encoded by sagt:GBSCOH1_1871.
- D-arabino-6-Phospho-hex-3-ulose ⇌ 6-O-phosphonato-beta-D-fructofuranose in the cytosol. D-Arabino-Hex-3-Ulose-6-Phosphate Isomerase (EC 5.3.1.27), encoded by mst:Msp_0247.
- GLCN + ATP ⇌ 6-Phospho-D-gluconate + ADP + H+ in the cytosol. Gluconokinase (EC 2.7.1.12), encoded by sfc:Spiaf_2196.
- NADP + 6-Phospho-D-gluconate ⇌ NADPH + CO2 + D-Ribulose5-phosphate in the cytosol. Phosphogluconate Dehydrogenase (Decarboxylating) (EC 1.1.1.351, 1.1.1.44), encoded by snu:SPNA45_01674.
- ribose-5-phosphate ⇌ D-Ribulose5-phosphate in the cytosol. 5-phosphoribose isomerase (EC 5.3.1.6), encoded by sagi:MSA_13060 or sde:Sde_0612.
- D-Ribulose5-phosphate ⇌ D-Xylulose5-phosphate in the cytosol. Erythrose-4-Phosphate Epimerase (EC 5.1.3.1), encoded by sag:SAG1776.
- Phosphate + D-Xylulose5-phosphate → H2O + Glyceraldehyde3-phosphate + Acetylphosphate in the cytosol. D-Xylulose 5-Phosphate D-Glyceraldehyde-3-Phosphate-Lyase (Adding Phosphate; Acetyl-Phosphate-Forming) (EC 4.1.2.22, 4.1.2.9), encoded by sagt:GBSCOH1_1646.
- Ribose 1-phosphate ⇌ alpha-D-Ribose 5-phosphate in the cytosol. Phosphoglucomutase (EC 5.4.2.2, 5.4.2.7), encoded by sagt:GBSCOH1_1870 or stur:STURON_00823 or sagr:SAIL_20730 or sagt:GBSCOH1_0476 or sagt:GBSCOH1_0975.
- deoxyribose-1-phosphate ⇌ deoxyribose-5-phosphate in the cytosol. 2-Deoxy-D-ribose 1-phosphate 1,5-phosphomutase (EC 5.4.2.7), encoded by sagt:GBSCOH1_1870 or sagr:SAIL_20730.
- ADP + H+ + deoxyribose-5-phosphate ⇌ Thyminose + ATP in the cytosol. Deoxyribokinase (EC 2.7.1.15), encoded by pvg:CRN77_11395 or thq:T2812B_09120 or mbj:KQ51_01759 or sagt:GBSCOH1_0120.
- D-Ribose + ATP ⇌ ADP + H+ + ribose-5-phosphate in the cytosol. Ribokinase (EC 2.7.1.15), encoded by pvg:CRN77_11395 or thq:T2812B_09120 or mbj:KQ51_01759 or sagt:GBSCOH1_0120.
- ATP + ribose-5-phosphate ⇌ AMP + H+ + PRPP in the cytosol. 5-phosphoribose pyrophosphorylase (EC 2.7.6.1), encoded by sag:SAG0018 or sag:SAG1097.
- Glycerate + ATP ⇌ ADP + H+ + 2-Phospho-D-glycerate in the cytosol. ATP:(R)-glycerate 2-phosphotransferase (EC 2.7.1.-, 2.7.1.165, 2.7.1.31), encoded by sagt:GBSCOH1_0720 or caer:CSV91_07250.
- ATP + 2-keto-3-deoxygluconate ⇌ 2-Dehydro-3-deoxy-D-galactonate 6-phosphate + ADP + H+ in the cytosol. ATP:2-dehydro-3-deoxy-D-gluconate 6-phosphotransferase (EC 2.7.1.45), encoded by sagi:MSA_19910 or sag:SAG0697.